Ubiquinone and other terpenoid-quinone biosynthesis in Lactobacillus sp. FMNP02
Subsystem of Lactobacillus sp. FMNP02 (Tjmoutinho/Lactobacillus), a genome-scale metabolic model of Lactobacillus sp. FMNP02. It holds 7 reactions and 5 genes.
The model file names no subsystems; reactions are grouped by the subsystem or pathway that their identifiers have in BiGG, VMH, KEGG or MetaCyc, so a group may be only a fragment of its pathway.

1. L-Tyrosine:2-oxoglutarate aminotransferase (rxn00527_c), EC 2.6.1.1, 2.6.1.5, 2.6.1.57
   2-Oxoglutarate + L-Tyrosine <-> L-Glutamate + p-hydroxyphenylpyruvate  (cytosol)
   Genes: 1590063_._3_._peg_._681 or (1590063_._3_._peg_._10 or 1590063_._3_._peg_._1304) or (1590063_._3_._peg_._627 or 1590063_._3_._peg_._636)

2. all-trans-octaprenyl-diphosphate:4-hydroxybenzoate 3-octaprenyltransferase (rxn03893_c), EC 2.5.1.-, 2.5.1.39
   4-Hydroxybenzoate + Farnesylfarnesylgeraniol -> PPi + H+ + 3-Octaprenyl-4-hydroxybenzoate  (cytosol)

3. 3-octaprenyl-4-hydroxybenzoate carboxy-lyase (rxn03393_c), EC 4.1.1.-
   H+ + 3-Octaprenyl-4-hydroxybenzoate -> CO2 + 2-Octaprenylphenol  (cytosol)

4. S-adenosyl-L-methionine:3-(all-trans-octaprenyl)benzene-1,2-diol 2-O-methyltransferase (rxn03395_c), EC 2.1.1.222
   S-Adenosyl-L-methionine + 2-Octaprenyl-6-hydroxyphenol -> S-Adenosyl-homocysteine + H+ + 2-Octaprenyl-6-methoxyphenol  (cytosol)

5. rxn03397_c, EC 2.1.1.201
   S-Adenosyl-L-methionine + 2-Octaprenyl-6-methoxy-1,4-benzoquinone -> S-Adenosyl-homocysteine + H+ + 2-Octaprenyl-3-methyl-6-methoxy-1,4-benzoquinone  (cytosol)

6. 2-Octaprenyl-3-methyl-6-methoxy-1,4-benzoquinone ,NADPH2:oxygen oxidoreductase (rxn04139_c), EC 1.14.13.-
   NADPH + O2 + H+ + 2-Octaprenyl-3-methyl-6-methoxy-1,4-benzoquinone -> H2O + NADP + 2-Octaprenyl-3-methyl-5-hydroxy-6-methoxy-1,4-benzoquinone  (cytosol)

7. 3-demethylubiquinone-9 3-o-methyltransferase (rxn11946_c), EC 2.1.1.64
   S-Adenosyl-L-methionine + 2-Octaprenyl-3-methyl-5-hydroxy-6-methoxy-1,4-benzoquinone -> S-Adenosyl-homocysteine + H+ + Ubiquinone-8  (cytosol)

Genes: 1590063_._3_._peg_._681, 1590063_._3_._peg_._10, 1590063_._3_._peg_._1304, 1590063_._3_._peg_._627, 1590063_._3_._peg_._636